Porphyrin and chlorophyll metabolism in Acinetobacter haemolyticus TG21157
Subsystem of AGORA2 Acinetobacter haemolyticus TG21157, a genome-scale metabolic model of Acinetobacter haemolyticus TG21157, version 2.01. It holds 3 reactions and 1 gene.

reaction | equation | compartment | EC | gene rule | PMID
magnesium-protoporphyrin-IX 13-monomethyl ester,NADPH:oxygen oxidoreductase (hydroxylating) | H+ + Mg-Protoporphyrin IX 13-monomethyl ester + NADPH + O2 => H2O + 13(1)-Hydroxy-Mg-protoporphyrin IX 13-monomethyl ester + NADP+ | cytosol | - | WP_008941260.1 | -
magnesium-protoporphyrin-IX 13-monomethyl ester,NADPH:oxygen oxidoreductase (hydroxylating) | H+ + 13(1)-Hydroxy-Mg-protoporphyrin IX 13-monomethyl ester + NADPH + O2 => 2 H2O + NADP+ + 13(1)-Oxo-Mg-protoporphyrin IX 13-monomethyl ester | cytosol | - | WP_008941260.1 | -
magnesium-protoporphyrin-IX 13-monomethyl ester,NADPH:oxygen oxidoreductase (hydroxylating) | H+ + NADPH + O2 + 13(1)-Oxo-Mg-protoporphyrin IX 13-monomethyl ester => Divinylprotochlorophyllide + 2 H2O + NADP+ | cytosol | - | WP_008941260.1 | -